Fructose and mannose metabolism - Microbulbifer sp. SH-1
KEGG pathway micl00051
Organism: Microbulbifer sp. SH-1 (Prokaryotes > Bacteria > other Gammaproteobacteria > Microbulbifer)
The steps and any description are KEGG's general ones. This genome's genes are matched to them by orthology.
Only part of this genome's gene assignments is listed here.
Class: Metabolism > Carbohydrate metabolism

Reactions:
  D-Mannose 6-phosphate <=> D-Mannose 1-phosphate (R01818, EC 5.4.2.8). Catalysed by phosphomannomutase: GNX18_18180.
  D-Fructose 6-phosphate => D-Fructose 1,6-bisphosphate. ATP + D-Fructose 6-phosphate <=> ADP + D-Fructose 1,6-bisphosphate (R00756, EC 2.7.1.11). Catalysed by ATP-dependent phosphofructokinase / diphosphate-dependent phosphofructokinase: GNX18_00140.
  D-Fructose 6-phosphate <=> D-Fructose 1,6-bisphosphate. Diphosphate + D-Fructose 6-phosphate <=> Orthophosphate + D-Fructose 1,6-bisphosphate (R00764, EC 2.7.1.90). Catalysed by ATP-dependent phosphofructokinase / diphosphate-dependent phosphofructokinase: GNX18_00140.
  alpha-D-Glucose <=> D-Fructose (R00878, EC 5.3.1.5). Catalysed by xylose isomerase: xylA (GNX18_11785).

Modules complete in this genome:
  GDP-Man biosynthesis, Fru-6P => GDP-Man (M01000)
